Biosynthesis of cofactors - Ezakiella coagulans
KEGG pathway ecou01240
Organism: Ezakiella coagulans (Prokaryotes > Bacteria > other Bacillota > Ezakiella)
Projected from a reference pathway through KEGG orthologs, so not all of it need apply to this organism.
Class: Pathway map

Cobalamin biosynthesis, cobyrinate a,c-diamide => cobalamin (module M00122, complete in this genome):
Step 1: Cob(II)yrinate a,c diamide => Adenosyl cobyrinate a,c diamide. 2 ATP + 2 Cob(II)yrinate a,c diamide + [Reduced NADPH---hemoprotein reductase] <=> 2 Triphosphate + 2 Adenosyl cobyrinate a,c diamide + [Oxidized NADPH---hemoprotein reductase] (R12184, EC 2.5.1.17). Catalysed by cob(I)alamin adenosyltransferase: M1R54_08720.
Step 2: Adenosyl cobyrinate a,c diamide => Adenosyl cobyrinate hexaamide. Adenosyl cobyrinate a,c diamide + 4 L-Glutamine + 4 ATP + 4 H2O <=> Adenosyl cobyrinate hexaamide + 4 L-Glutamate + 4 Orthophosphate + 4 ADP (R05225, EC 6.3.5.10). Catalysed by adenosylcobyric acid synthase: M1R54_03600.
Step 3: Adenosyl cobyrinate hexaamide => Adenosyl cobinamide. ATP + Adenosyl cobyrinate hexaamide + (R)-1-Aminopropan-2-ol <=> ADP + Orthophosphate + Adenosyl cobinamide (R07302, EC 6.3.1.10). Catalysed by adenosylcobinamide-phosphate synthase: cbiB (M1R54_03595).
Step 4: Adenosyl cobinamide => Adenosyl cobinamide phosphate. Adenosyl cobinamide + ATP <=> Adenosyl cobinamide phosphate + ADP (R05221, EC 2.7.1.156). Catalysed by adenosylcobinamide kinase / adenosylcobinamide-phosphate guanylyltransferase: M1R54_03525. Alternatively: Adenosyl cobinamide + GTP <=> Adenosyl cobinamide phosphate + GDP (R06558, EC 2.7.1.156). Catalysed by adenosylcobinamide kinase / adenosylcobinamide-phosphate guanylyltransferase: M1R54_03525.
- Alternative to steps 3-4: Adenosyl cobyrinate hexaamide => Adenosyl cobinamide phosphate. Adenosyl cobyrinate hexaamide + D-1-Aminopropan-2-ol O-phosphate + ATP <=> Adenosyl cobinamide phosphate + ADP + Orthophosphate (R06529, EC 6.3.1.10). Catalysed by adenosylcobinamide-phosphate synthase: cbiB.
Step 5: Adenosyl cobinamide phosphate => Adenosine-GDP-cobinamide. Adenosyl cobinamide phosphate + GTP <=> Adenosine-GDP-cobinamide + Diphosphate (R05222, EC 2.7.7.62). Catalysed by adenosylcobinamide kinase / adenosylcobinamide-phosphate guanylyltransferase: M1R54_03525.
Step 6: New starting compound: Dimethylbenzimidazole => N1-(5-Phospho-alpha-D-ribosyl)-5,6-dimethylbenzimidazole. Nicotinate D-ribonucleotide + Dimethylbenzimidazole <=> Nicotinate + N1-(5-Phospho-alpha-D-ribosyl)-5,6-dimethylbenzimidazole + H+ (R04148, EC 2.4.2.21). Catalysed by nicotinate-nucleotide--dimethylbenzimidazole phosphoribosyltransferase: cobT (M1R54_03530).
Step 7: N1-(5-Phospho-alpha-D-ribosyl)-5,6-dimethylbenzimidazole => alpha-Ribazole. N1-(5-Phospho-alpha-D-ribosyl)-5,6-dimethylbenzimidazole + H2O <=> alpha-Ribazole + Orthophosphate (R04594, EC 3.1.3.73). Catalysed by alpha-ribazole phosphatase: M1R54_03515.
Step 8: Adenosine-GDP-cobinamide + alpha-Ribazole => Cobamide coenzyme. Cobamide coenzyme + GMP <=> Adenosine-GDP-cobinamide + alpha-Ribazole (R05223, EC 2.7.8.26). Catalysed by adenosylcobinamide-GDP ribazoletransferase: cobS (M1R54_03520).

Coenzyme A biosynthesis, pantothenate => CoA (module M00120, complete in this genome):
Step 1: Pantothenate => D-4'-Phosphopantothenate. ATP + Pantothenate <=> ADP + D-4'-Phosphopantothenate (R03018, EC 2.7.1.33). Catalysed by type III pantothenate kinase: M1R54_07230.
Step 2: D-4'-Phosphopantothenate => (R)-4'-Phosphopantothenoyl-L-cysteine. CTP + D-4'-Phosphopantothenate + L-Cysteine <=> CMP + Diphosphate + (R)-4'-Phosphopantothenoyl-L-cysteine (R04231, EC 6.3.2.5). Catalysed by phosphopantothenoylcysteine decarboxylase / phosphopantothenate---cysteine ligase: coaBC (M1R54_08965).
Step 3: (R)-4'-Phosphopantothenoyl-L-cysteine => Pantetheine 4'-phosphate. (R)-4'-Phosphopantothenoyl-L-cysteine <=> Pantetheine 4'-phosphate + CO2 (R03269, EC 4.1.1.36). Catalysed by phosphopantothenoylcysteine decarboxylase / phosphopantothenate---cysteine ligase: coaBC.
Step 4: Pantetheine 4'-phosphate => Dephospho-CoA. ATP + Pantetheine 4'-phosphate <=> Diphosphate + Dephospho-CoA (R03035, EC 2.7.7.3). Catalysed by pantetheine-phosphate adenylyltransferase: coaD (M1R54_09045).
Step 5: Dephospho-CoA => CoA. ATP + Dephospho-CoA <=> ADP + CoA (R00130, EC 2.7.1.24). Catalysed by dephospho-CoA kinase: M1R54_01895.

C1-unit interconversion, prokaryotes (module M00140, complete in this genome):
Step 1: Tetrahydrofolate => 5,10-Methylenetetrahydrofolate. 5,10-Methylenetetrahydrofolate + Glycine + H2O <=> Tetrahydrofolate + L-Serine (R00945, EC 2.1.2.1). Catalysed by glycine hydroxymethyltransferase: M1R54_08900.
Step 2: 5,10-Methylenetetrahydrofolate <=> 5,10-Methenyltetrahydrofolate. 5,10-Methylenetetrahydrofolate + NADP+ <=> 5,10-Methenyltetrahydrofolate + NADPH (R01220, EC 1.5.1.5). Catalysed by methylenetetrahydrofolate dehydrogenase (NADP+) / methenyltetrahydrofolate cyclohydrolase: M1R54_01270.
Step 3: 5,10-Methenyltetrahydrofolate <=> 10-Formyltetrahydrofolate. 5,10-Methenyltetrahydrofolate + H2O <=> 10-Formyltetrahydrofolate + H+ (R01655, EC 3.5.4.9). Catalysed by methylenetetrahydrofolate dehydrogenase (NADP+) / methenyltetrahydrofolate cyclohydrolase: M1R54_01270; methenyltetrahydrofolate cyclohydrolase: M1R54_04635.
Step 4: 10-Formyltetrahydrofolate => Tetrahydrofolate. Tetrahydrofolate + Formate + ATP <=> ADP + Orthophosphate + 10-Formyltetrahydrofolate (R00943, EC 6.3.4.3). Catalysed by formate--tetrahydrofolate ligase: M1R54_01740.

Lipoic acid biosynthesis, plants and bacteria, octanoyl-ACP => dihydrolipoyl-E2/H (module M00881, complete in this genome):
Step 1: Octanoyl-[acp] => [Lipoyl-carrier protein E2]-N6-octanoyl-L-lysine. Octanoyl-[acp] + Lipoyl-carrier protein E2 <=> [Lipoyl-carrier protein E2]-N6-octanoyl-L-lysine + Acyl-carrier protein (R12427, EC 2.3.1.181). Catalysed by lipoyl(octanoyl) transferase: M1R54_01185.
Step 2: [Lipoyl-carrier protein E2]-N6-octanoyl-L-lysine => Enzyme N6-(dihydrolipoyl)lysine. [Lipoyl-carrier protein E2]-N6-octanoyl-L-lysine + [Fe-S] cluster scaffold protein carrying a [4Fe-4S]2+ cluster + 2 S-Adenosyl-L-methionine + 2 Reduced [2Fe-2S] ferredoxin + 8 H+ <=> Enzyme N6-(dihydrolipoyl)lysine + [Fe-S] cluster scaffold protein + 2 Hydrogen sulfide + 4 Fe2+ + 2 L-Methionine + 2 5'-Deoxyadenosine + 2 Oxidized [2Fe-2S] ferredoxin (R12423, EC 2.8.1.8). Catalysed by lipoyl synthase: lipA (M1R54_03900).
Step 3: From the substrate of step 1: Octanoyl-[acp] => [Glycine cleavage system H]-N6-octanoyl-L-lysine. Octanoyl-[acp] + Glycine cleavage system H <=> [Glycine cleavage system H]-N6-octanoyl-L-lysine + Acyl-carrier protein (R12428, EC 2.3.1.181). Catalysed by lipoyl(octanoyl) transferase: M1R54_01185.
Step 4: [Glycine cleavage system H]-N6-octanoyl-L-lysine => Dihydrolipoylprotein. [Glycine cleavage system H]-N6-octanoyl-L-lysine + [Fe-S] cluster scaffold protein carrying a [4Fe-4S]2+ cluster + 2 S-Adenosyl-L-methionine + 2 Reduced [2Fe-2S] ferredoxin + 8 H+ <=> Dihydrolipoylprotein + [Fe-S] cluster scaffold protein + 2 Hydrogen sulfide + 4 Fe2+ + 2 L-Methionine + 2 5'-Deoxyadenosine + 2 Oxidized [2Fe-2S] ferredoxin (R12424, EC 2.8.1.8). Catalysed by lipoyl synthase: lipA.

Cobalamin biosynthesis, anaerobic, uroporphyrinogen III => sirohydrochlorin => cobyrinate a,c-diamide (module M00924, partly present):
Step 1: Uroporphyrinogen III => Precorrin 2. 2 S-Adenosyl-L-methionine + Uroporphyrinogen III <=> 2 S-Adenosyl-L-homocysteine + Precorrin 2 (R03194, EC 2.1.1.107). Catalysed by uroporphyrin-III C-methyltransferase: cobA (M1R54_06210); uroporphyrinogen III methyltransferase / synthase: M1R54_07075.
Step 2: Precorrin 2 => Sirohydrochlorin. Reaction R03947. No gene is listed for this step.
Step 3: Sirohydrochlorin => Cobalt-sirohydrochlorin. Sirohydrochlorin + Cobalt ion <=> Cobalt-sirohydrochlorin + 2 H+ (R05807, EC 4.99.1.3). Catalysed by sirohydrochlorin cobaltochelatase: M1R54_03590.
Step 4: Cobalt-sirohydrochlorin => Cobalt-factor III. Cobalt-sirohydrochlorin + S-Adenosyl-L-methionine <=> Cobalt-factor III + S-Adenosyl-L-homocysteine (R05808, EC 2.1.1.151). Catalysed by precorrin-2/cobalt-factor-2 C20-methyltransferase: M1R54_03585.
Step 5: Cobalt-factor III => Cobalt-precorrin 4. S-Adenosyl-L-methionine + Cobalt-factor III + Reduced acceptor <=> S-Adenosyl-L-homocysteine + Cobalt-precorrin 4 + Acceptor (R11580, EC 2.1.1.272). Catalysed by precorrin-3B C17-methyltransferase / cobalt-factor III methyltransferase: cobJ (M1R54_03540).
Step 6: Cobalt-precorrin 4 => Cobalt-precorrin 5A. Cobalt-precorrin 4 + S-Adenosyl-L-methionine <=> Cobalt-precorrin 5A + S-Adenosyl-L-homocysteine (R05810, EC 2.1.1.271). Catalysed by precorrin-4/cobalt-precorrin-4 C11-methyltransferase: cobM (M1R54_03550).
Step 7: Cobalt-precorrin 5A => Cobalt-precorrin 5B. Cobalt-precorrin 5A + H2O <=> Cobalt-precorrin 5B + Acetaldehyde (R07772, EC 3.7.1.12). Catalysed by cobalt-precorrin 5A hydrolase: M1R54_03545.
Step 8: Cobalt-precorrin 5B => Cobalt-precorrin 6. Cobalt-precorrin 5B + S-Adenosyl-L-methionine <=> Cobalt-precorrin 6 + S-Adenosyl-L-homocysteine (R07773, EC 2.1.1.195). Catalysed by cobalt-precorrin-5B (C1)-methyltransferase: cbiD (M1R54_03565).
Step 9: Cobalt-precorrin 6 => Cobalt-dihydro-precorrin 6. Cobalt-precorrin 6 + NADH + H+ <=> Cobalt-dihydro-precorrin 6 + NAD+ (R05812, EC 1.3.1.106). Catalysed by precorrin-6A/cobalt-precorrin-6A reductase: cobK (M1R54_03535).
Step 10: Cobalt-dihydro-precorrin 6 => Cobalt-precorrin 7. Cobalt-dihydro-precorrin 6 + S-Adenosyl-L-methionine <=> Cobalt-precorrin 7 + S-Adenosyl-L-homocysteine + CO2 (R07774, EC 2.1.1.196). Catalysed by cobalt-precorrin-6B (C15)-methyltransferase: cbiT (M1R54_03555).
Step 11: Cobalt-precorrin 7 => Cobalt-precorrin 8. Cobalt-precorrin 7 + S-Adenosyl-L-methionine <=> Cobalt-precorrin 8 + S-Adenosyl-L-homocysteine (R07775, EC 2.1.1.289). Catalysed by cobalt-precorrin-7 (C5)-methyltransferase: cbiE (M1R54_03560).
Step 12: Cobalt-precorrin 8 <=> Cobyrinate (R05814, EC 5.4.99.60). Catalysed by precorrin-8X/cobalt-precorrin-8 methylmutase: M1R54_03570.
Step 13: Cobyrinate => Cob(II)yrinate a,c diamide. Cobyrinate + 2 L-Glutamine + 2 ATP + 2 H2O <=> Cob(II)yrinate a,c diamide + 2 L-Glutamate + 2 ADP + 2 Orthophosphate (R05815, EC 6.3.5.11). Catalysed by cobyrinic acid a,c-diamide synthase: M1R54_03575.

Heme biosynthesis, plants and bacteria, glutamate => heme (module M00121, partly present):
Step 1: L-Glutamate => L-Glutamyl-tRNA(Glu). tRNA(Glu) + L-Glutamate + ATP <=> L-Glutamyl-tRNA(Glu) + Diphosphate + AMP (R05578, EC 6.1.1.17, 6.1.1.24). Catalysed by glutamyl-tRNA synthetase: gltX (M1R54_03765).
Step 2: L-Glutamyl-tRNA(Glu) => (S)-4-Amino-5-oxopentanoate. L-Glutamyl-tRNA(Glu) + NADPH + H+ <=> (S)-4-Amino-5-oxopentanoate + tRNA(Glu) + NADP+ (R04109, EC 1.2.1.70). Catalysed by glutamyl-tRNA reductase: hemA (M1R54_07065).
Step 3: (S)-4-Amino-5-oxopentanoate => 5-Aminolevulinate. 5-Aminolevulinate <=> (S)-4-Amino-5-oxopentanoate (R02272, EC 5.4.3.8). Catalysed by glutamate-1-semialdehyde 2,1-aminomutase: hemL (M1R54_07085).
Step 4: 5-Aminolevulinate => Porphobilinogen. 2 5-Aminolevulinate <=> Porphobilinogen + 2 H2O (R00036, EC 4.2.1.24). Catalysed by porphobilinogen synthase: hemB (M1R54_07080).
Step 5: Porphobilinogen => Hydroxymethylbilane. 4 Porphobilinogen + H2O <=> Hydroxymethylbilane + 4 Ammonia (R00084, EC 2.5.1.61). Catalysed by hydroxymethylbilane synthase: hemC (M1R54_07070).
Step 6: Hydroxymethylbilane => Uroporphyrinogen III. Hydroxymethylbilane <=> Uroporphyrinogen III + H2O (R03165, EC 4.2.1.75). Catalysed by uroporphyrinogen III methyltransferase / synthase: M1R54_07075.
Step 7: Uroporphyrinogen III => Coproporphyrinogen III. Uroporphyrinogen III <=> Coproporphyrinogen III + 4 CO2 (R03197, EC 4.1.1.37). Catalysed by uroporphyrinogen decarboxylase: M1R54_01495.
Step 8: Coproporphyrinogen III => Protoporphyrinogen IX. Reaction R03220 or R06895. No gene is listed for this step.
Step 9: Protoporphyrinogen IX => Protoporphyrin. Reaction R03222 or R09489 or R12605. No gene is listed for this step.
Step 10: Protoporphyrin => Heme. Reaction R00310. No gene is listed for this step.

Cobalamin biosynthesis, aerobic, uroporphyrinogen III => precorrin 2 => cobyrinate a,c-diamide (module M00925, partly present):
Step 1: Uroporphyrinogen III => Precorrin 2. Reaction R03194 (cobA, M1R54_07075), as in step 1 of module M00924.
Step 2: Precorrin 2 => Precorrin 3A. S-Adenosyl-L-methionine + Precorrin 2 <=> S-Adenosyl-L-homocysteine + Precorrin 3A + H+ (R03948, EC 2.1.1.130). Catalysed by precorrin-2/cobalt-factor-2 C20-methyltransferase: M1R54_03585.
Step 3: Precorrin 3A => Precorrin 3B. Reaction R05217. No gene is listed for this step.
Step 4: Precorrin 3B => Precorrin 4. S-Adenosyl-L-methionine + Precorrin 3B <=> S-Adenosyl-L-homocysteine + Precorrin 4 (R05180, EC 2.1.1.131). Catalysed by precorrin-3B C17-methyltransferase / cobalt-factor III methyltransferase: cobJ.
Step 5: Precorrin 4 => Precorrin 5. S-Adenosyl-L-methionine + Precorrin 4 <=> S-Adenosyl-L-homocysteine + Precorrin 5 (R05181, EC 2.1.1.133). Catalysed by precorrin-4/cobalt-precorrin-4 C11-methyltransferase: cobM.
Step 6: Precorrin 5 => Precorrin 6X. Reaction R05219. No gene is listed for this step.
Step 7: Precorrin 6X => Precorrin 6Y. Precorrin 6Y + NADP+ <=> Precorrin 6X + NADPH + H+ (R05150, EC 1.3.1.54). Catalysed by precorrin-6A/cobalt-precorrin-6A reductase: cobK.
Step 8: Precorrin 6Y => Precorrin 8X. Reaction R05149. No gene is listed for this step.
Step 9: Precorrin 8X <=> Hydrogenobyrinate (R05177, EC 5.4.99.61). Catalysed by precorrin-8X/cobalt-precorrin-8 methylmutase: M1R54_03570.
Step 10: Hydrogenobyrinate => Hydrogenobyrinate a,c diamide. Hydrogenobyrinate + 2 L-Glutamine + 2 ATP + 2 H2O <=> Hydrogenobyrinate a,c diamide + 2 Orthophosphate + 2 L-Glutamate + 2 ADP (R05224, EC 6.3.5.9). Catalysed by cobyrinic acid a,c-diamide synthase: M1R54_03575.
Step 11: Hydrogenobyrinate a,c diamide => Cob(II)yrinate a,c diamide. Reaction R05227. No gene is listed for this step.

De novo pyrimidine biosynthesis, glutamine (+ PRPP) => UMP (module M00051, partly present):
Step 1: L-Glutamine => Carbamoyl phosphate. Reaction R00575. No gene is listed for this step.
Step 2: Carbamoyl phosphate => N-Carbamoyl-L-aspartate. Carbamoyl phosphate + L-Aspartate <=> Orthophosphate + N-Carbamoyl-L-aspartate (R01397, EC 2.1.3.2). Catalysed by aspartate carbamoyltransferase catalytic subunit: pyrB (M1R54_01790); aspartate carbamoyltransferase regulatory subunit: M1R54_01785.
Step 3: N-Carbamoyl-L-aspartate => (S)-Dihydroorotate. (S)-Dihydroorotate + H2O <=> N-Carbamoyl-L-aspartate (R01993, EC 3.5.2.3). Catalysed by dihydroorotase: M1R54_01605.
Step 4: (S)-Dihydroorotate => Orotate. (S)-Dihydroorotate + NAD+ <=> Orotate + H+ + NADH (R01869, EC 1.3.1.14). Catalysed by dihydroorotate dehydrogenase electron transfer subunit: M1R54_01775; dihydroorotate dehydrogenase (NAD+) catalytic subunit: M1R54_01770.
Step 5: Orotate + 5-Phospho-alpha-D-ribose 1-diphosphate => Orotidine 5'-phosphate. Orotidine 5'-phosphate + Diphosphate <=> Orotate + 5-Phospho-alpha-D-ribose 1-diphosphate (R01870, EC 2.4.2.10). Catalysed by orotate phosphoribosyltransferase: pyrE (M1R54_01765).
Step 6: Orotidine 5'-phosphate => UMP. Orotidine 5'-phosphate <=> UMP + CO2 (R00965, EC 4.1.1.23). Catalysed by orotidine-5'-phosphate decarboxylase: pyrF (M1R54_01780).

Thiamine biosynthesis, archaea, AIR (+ NAD+) => TMP/TPP (module M00896, partly present):
Step 1: Glycine + NAD+ => ADP-5-ethyl-4-methylthiazole-2-carboxylate. Reaction R12026. No gene is listed for this step.
Step 2: ADP-5-ethyl-4-methylthiazole-2-carboxylate => 2-(2-Carboxy-4-methylthiazol-5-yl)ethyl phosphate. Reaction R10711. No gene is listed for this step.
Step 3: New starting compound: Aminoimidazole ribotide => 4-Amino-2-methyl-5-(phosphooxymethyl)pyrimidine. Aminoimidazole ribotide + S-Adenosyl-L-methionine <=> 4-Amino-2-methyl-5-(phosphooxymethyl)pyrimidine + 5'-Deoxyadenosine + L-Methionine + Formate + CO (R03472, EC 4.1.99.17). Catalysed by phosphomethylpyrimidine synthase: thiC (M1R54_02205).
Step 4: 4-Amino-2-methyl-5-(phosphooxymethyl)pyrimidine => 4-Amino-5-hydroxymethyl-2-methylpyrimidine diphosphate. ATP + 4-Amino-2-methyl-5-(phosphooxymethyl)pyrimidine <=> ADP + 4-Amino-5-hydroxymethyl-2-methylpyrimidine diphosphate (R04509, EC 2.7.4.7). Catalysed by hydroxymethylpyrimidine/phosphomethylpyrimidine kinase: thiD (M1R54_05645).
Step 5: 4-Amino-5-hydroxymethyl-2-methylpyrimidine diphosphate + 2-(2-Carboxy-4-methylthiazol-5-yl)ethyl phosphate => Thiamin monophosphate. 4-Amino-5-hydroxymethyl-2-methylpyrimidine diphosphate + 2-(2-Carboxy-4-methylthiazol-5-yl)ethyl phosphate <=> Thiamin monophosphate + Diphosphate + CO2 (R10712, EC 2.5.1.3). Catalysed by thiamine-phosphate pyrophosphorylase: thiE (M1R54_05640).
Step 6: Thiamin monophosphate => Thiamin diphosphate. Reaction R00617. No gene is listed for this step.

Further reactions:
- 3-Ketoglutaryl-[acp] methyl ester => 3-Hydroxyglutaryl-[acp] methyl ester. 3-Ketoglutaryl-[acp] methyl ester + NADPH + H+ <=> 3-Hydroxyglutaryl-[acp] methyl ester + NADP+ (R10116, EC 1.1.1.100). Catalysed by 3-oxoacyl-[acyl-carrier protein] reductase: M1R54_06845.
- 3-Ketopimeloyl-[acp] methyl ester => 3-Hydroxypimeloyl-[acp] methyl ester. 3-Ketopimeloyl-[acp] methyl ester + NADPH + H+ <=> 3-Hydroxypimeloyl-[acp] methyl ester + NADP+ (R10120, EC 1.1.1.100). Catalysed by 3-oxoacyl-[acyl-carrier protein] reductase: M1R54_06845.
- Riboflavin => FMN. ATP + Riboflavin <=> ADP + FMN (R00549, EC 2.7.1.26). Catalysed by riboflavin kinase / FMN adenylyltransferase: ribF (M1R54_00205).
- FMN => FAD. ATP + FMN <=> Diphosphate + FAD (R00161, EC 2.7.7.2). Catalysed by riboflavin kinase / FMN adenylyltransferase: ribF.
- Adenylyl-[sulfur-carrier protein] => Thiocarboxy-[sulfur-carrier protein]. [Enzyme]-S-sulfanylcysteine + Adenylyl-[sulfur-carrier protein] + Reduced acceptor <=> AMP + Thiocarboxy-[sulfur-carrier protein] + [Enzyme]-cysteine + Acceptor (R07461, EC 2.8.1.4). Catalysed by tRNA uracil 4-sulfurtransferase: thiI (M1R54_08210).
- Nicotinate D-ribonucleotide => Deamino-NAD+. ATP + Nicotinate D-ribonucleotide <=> Diphosphate + Deamino-NAD+ (R03005, EC 2.7.7.18). Catalysed by nicotinate-nucleotide adenylyltransferase: nadD (M1R54_02000).
- Deamino-NAD+ => NAD+. ATP + Deamino-NAD+ + Ammonia <=> AMP + Diphosphate + NAD+ (R00189, EC 6.3.1.5). Catalysed by NAD+ synthase: nadE (M1R54_01450).
- Dihydropteroate => Dihydrofolate. ATP + Dihydropteroate + L-Glutamate <=> ADP + Orthophosphate + Dihydrofolate (R02237, EC 6.3.2.12, 6.3.2.17). Catalysed by dihydrofolate synthase / folylpolyglutamate synthase: M1R54_06950, M1R54_07040.
- Dihydrofolate <=> Tetrahydrofolate. Tetrahydrofolate + NAD+ <=> Dihydrofolate + NADH + H+ (R00936, EC 1.5.1.3). Catalysed by dihydrofolate reductase: M1R54_03850.
- Dihydrofolate <=> Tetrahydrofolate. Tetrahydrofolate + NADP+ <=> Dihydrofolate + NADPH + H+ (R00939, EC 1.5.1.3). Catalysed by dihydrofolate reductase: M1R54_03850.
- Thiamin monophosphate => Thiamine. Thiamin monophosphate + H2O <=> Thiamine + Orthophosphate (R02135, EC 3.1.3.1). Catalysed by alkaline phosphatase: M1R54_02120.
- Thiamine => Thiamin diphosphate. ATP + Thiamine <=> AMP + Thiamin diphosphate (R00619, EC 2.7.6.2). Catalysed by thiamine pyrophosphokinase: M1R54_09015.
- L-Valine <=> 3-Methyl-2-oxobutanoic acid. L-Valine + 2-Oxoglutarate <=> 3-Methyl-2-oxobutanoic acid + L-Glutamate (R01214, EC 2.6.1.42). Catalysed by branched-chain amino acid aminotransferase: M1R54_08260.
- 3-Aminopropanal => beta-Alanine. 3-Aminopropanal + NAD+ + H2O <=> beta-Alanine + NADH + H+ (R00904, EC 1.2.1.3). Catalysed by aldehyde dehydrogenase (NAD+): M1R54_04545.
- AMP => ADP. ATP + AMP <=> 2 ADP (R00127, EC 2.7.4.3). Catalysed by adenylate kinase: M1R54_03300.
- UMP <=> UDP. ATP + UMP <=> ADP + UDP (R00158, EC 2.7.4.22). Catalysed by uridylate kinase: pyrH (M1R54_09430).
- L-Glutamate => gamma-L-Glutamyl-L-cysteine. ATP + L-Glutamate + L-Cysteine <=> ADP + Orthophosphate + gamma-L-Glutamyl-L-cysteine (R00894, EC 6.3.2.2). Catalysed by glutamate---cysteine ligase: M1R54_06150.
- D-Ribose 5-phosphate + D-Glyceraldehyde 3-phosphate + L-Glutamine => Pyridoxal phosphate. D-Ribose 5-phosphate + D-Glyceraldehyde 3-phosphate + L-Glutamine <=> Pyridoxal phosphate + L-Glutamate + 3 H2O + Orthophosphate (R10089, EC 4.3.3.6). Catalysed by pyridoxal 5'-phosphate synthase pdxS subunit: pdxS (M1R54_06475).
- 7,8-Dihydroneopterin 3'-triphosphate => 7,8-Dihydroneopterin. 7,8-Dihydroneopterin 3'-triphosphate + 3 H2O <=> 7,8-Dihydroneopterin + 3 Orthophosphate (R04620, EC 3.1.3.1). Catalysed by alkaline phosphatase: M1R54_02120.
- 4-Methyl-5-(2-phosphooxyethyl)thiazole + 4-Amino-5-hydroxymethyl-2-methylpyrimidine diphosphate => Thiamin monophosphate. 4-Amino-5-hydroxymethyl-2-methylpyrimidine diphosphate + 4-Methyl-5-(2-phosphooxyethyl)thiazole <=> Diphosphate + Thiamin monophosphate (R03223, EC 2.5.1.3). Catalysed by thiamine-phosphate pyrophosphorylase: thiE.
- NAD+ => NADP+. ATP + NAD+ <=> ADP + NADP+ (R00104, EC 2.7.1.23). Catalysed by NAD+ kinase: M1R54_03895.
- Dihydrofolate <=> Folate. Dihydrofolate + NAD+ <=> Folate + NADH + H+ (R02235, EC 1.5.1.3). Catalysed by dihydrofolate reductase: M1R54_03850.
- Folate => Tetrahydrofolate. Tetrahydrofolate + 2 NAD+ <=> Folate + 2 NADH + 2 H+ (R00937, EC 1.5.1.3). Catalysed by dihydrofolate reductase: M1R54_03850.
- Tetrahydrofolate <=> THF-L-glutamate. ATP + Tetrahydrofolate + L-Glutamate <=> ADP + Orthophosphate + THF-L-glutamate (R00942, EC 6.3.2.17). Catalysed by dihydrofolate synthase / folylpolyglutamate synthase: M1R54_06950, M1R54_07040.
- Folate => Tetrahydrofolate. Tetrahydrofolate + 2 NADP+ <=> Folate + 2 NADPH + 2 H+ (R00940, EC 1.5.1.3). Catalysed by dihydrofolate reductase: M1R54_03850.
- Dihydrofolate <=> Folate. Dihydrofolate + NADP+ <=> Folate + NADPH + H+ (R02236, EC 1.5.1.3). Catalysed by dihydrofolate reductase: M1R54_03850.
- 4-Amino-5-hydroxymethyl-2-methylpyrimidine => 4-Amino-2-methyl-5-(phosphooxymethyl)pyrimidine. ATP + 4-Amino-5-hydroxymethyl-2-methylpyrimidine <=> ADP + 4-Amino-2-methyl-5-(phosphooxymethyl)pyrimidine (R03471, EC 2.7.1.49). Catalysed by hydroxymethylpyrimidine/phosphomethylpyrimidine kinase: thiD.
- 5-(2-Hydroxyethyl)-4-methylthiazole => 4-Methyl-5-(2-phosphooxyethyl)thiazole. ATP + 5-(2-Hydroxyethyl)-4-methylthiazole <=> ADP + 4-Methyl-5-(2-phosphooxyethyl)thiazole (R04448, EC 2.7.1.50). Catalysed by hydroxyethylthiazole kinase: M1R54_05635.
- Pyridoxal <=> Pyridoxal phosphate. ATP + Pyridoxal <=> ADP + Pyridoxal phosphate (R00174, EC 2.7.1.35). Catalysed by pyridoxine kinase: M1R54_02270.
- L-Methionine => S-Adenosyl-L-methionine. Orthophosphate + Diphosphate + S-Adenosyl-L-methionine <=> ATP + L-Methionine + H2O (R00177, EC 2.5.1.6). Catalysed by S-adenosylmethionine synthetase: metK (M1R54_01530).
- Nicotinate => Nicotinate D-ribonucleotide. Nicotinate D-ribonucleotide + Diphosphate + ADP + Orthophosphate <=> Nicotinate + 5-Phospho-alpha-D-ribose 1-diphosphate + ATP + H2O + H+ (R01724, EC 6.3.4.21). Catalysed by nicotinate phosphoribosyltransferase: M1R54_08030.
- Cob(I)alamin => Cobamide coenzyme. ATP + Cob(I)alamin <=> Triphosphate + Cobamide coenzyme (R01492, EC 2.5.1.17). Catalysed by cob(I)alamin adenosyltransferase: M1R54_08720.
- Pyridoxine <=> Pyridoxine phosphate. ATP + Pyridoxine <=> ADP + Pyridoxine phosphate (R01909, EC 2.7.1.35). Catalysed by pyridoxine kinase: M1R54_02270.
- L-Cysteine => [Enzyme]-S-sulfanylcysteine. [Enzyme]-cysteine + L-Cysteine <=> [Enzyme]-S-sulfanylcysteine + L-Alanine (R07460, EC 2.8.1.7). Catalysed by cysteine desulfurase: M1R54_08205.
- Octanoic acid => [Lipoyl-carrier protein E2]-N6-octanoyl-L-lysine. ATP + Octanoic acid + Lipoyl-carrier protein E2 <=> [Lipoyl-carrier protein E2]-N6-octanoyl-L-lysine + AMP + Diphosphate (R12429, EC 6.3.1.20). Catalysed by lipoate---protein ligase: M1R54_03905.
- 7,8-Dihydrobiopterin => Tetrahydrobiopterin. Tetrahydrobiopterin + NADP+ <=> 7,8-Dihydrobiopterin + NADPH + H+ (R11765, EC 1.5.1.3). Catalysed by dihydrofolate reductase: M1R54_03850.
- THF-polyglutamate <=> THF-polyglutamate. ATP + THF-polyglutamate(n) + L-Glutamate <=> ADP + Orthophosphate + THF-polyglutamate(n+1) (R04241, EC 6.3.2.17). Catalysed by dihydrofolate synthase / folylpolyglutamate synthase: M1R54_06950, M1R54_07040.

Modules complete in this genome:
- C1-unit interconversion, prokaryotes (M00140)
- Coenzyme A biosynthesis, pantothenate => CoA (M00120)
- Cobalamin biosynthesis, cobyrinate a,c-diamide => cobalamin (M00122)
- Lipoic acid biosynthesis, plants and bacteria, octanoyl-ACP => dihydrolipoyl-E2/H (M00881)
